Amino Acid Metabolism in an organism or community that the file does not name
Subsystem of P3_A8 (Mvgnu/glyclact), a genome-scale metabolic model of an organism or community that the file does not name. It holds 37 reactions and 14 genes.
The model file names no subsystems; reactions are grouped by the subsystem or pathway that their identifiers have in BiGG, VMH, KEGG or MetaCyc, so a group may be only a fragment of its pathway.

reaction | equation | compartment | EC | gene rule | PMID
2ACLMM: 2-Acetolactate methylmutase | (S)-2-Acetolactate -> 2-Oxo-3-hydroxyisovalerate | cytosol | - | LAMEPOGC_00242 | -
KARA4: (R)-2,3-Dihydroxy-3-methylbutanoate:NADP+ oxidoreductase | (R)-2,3-Dihydroxy-3-methylbutanoate + NADP+ <-> 2-Oxo-3-hydroxyisovalerate + H+ + NADPH | cytosol | - | LAMEPOGC_00242 | -
ACSERHS: O3-Acetyl-L-serine acetate-lyase (adding hydrogen sulfide) | O-Acetyl-L-serine + Reduced thioredoxin + Thiosulfate -> Acetate + L-Cysteine + Sulfite + Oxidized thioredoxin + H+ | cytosol | - | LAMEPOGC_05766 | -
GLYCYSAP: Gly-Cys aminopeptidase | Gly-Cys + H2O <-> L-Cysteine + Glycine + H+ | cytosol | - | LAMEPOGC_04481 | -
AMPEP1: Aminopeptidase | Gly asn L + H2O <-> L-Asparagine + Glycine | cytosol | - | LAMEPOGC_04481 | -
AMPEP10: Aminopeptidase | Gly asp L + H2O <-> L-Aspartate + Glycine | cytosol | - | LAMEPOGC_04481 | -
AMPEP13: Aminopeptidase | Ala L asp L + H2O <-> L-Alanine + L-Aspartate | cytosol | - | LAMEPOGC_04481 | -
ALAD_L: L-alanine dehydrogenase | L-Alanine + H2O + NAD+ -> H+ + NADH + Ammonium + Pyruvate | cytosol | 1.4.1.1 | LAMEPOGC_01593 | -
AMPEP12: Aminopeptidase | Ala-Gln + H2O <-> L-Alanine + L-Glutamine | cytosol | - | LAMEPOGC_04481 | -
AMPEP14: Aminopeptidase | H2O + H+ + Met L ala L C8H16N2O3S <-> L-Alanine + L-Methionine | cytosol | - | LAMEPOGC_04481 | -
AMPEP2: Aminopeptidase | Ala-L-Thr-L + H2O <-> L-Alanine + L-Threonine | cytosol | - | LAMEPOGC_04481 | -
AMPEP4: Aminopeptidase | L-alanylglycine + H2O <-> L-Alanine + Glycine | cytosol | - | LAMEPOGC_04481 | -
AMPEP5: Aminopeptidase | Ala L glu L + H2O <-> L-Alanine + L-Glutamate | cytosol | - | LAMEPOGC_04481 | -
AMPEP6: Aminopeptidase | Ala-Leu + H2O <-> L-Alanine + L-Leucine | cytosol | - | LAMEPOGC_04481 | -
AMPEP7: Aminopeptidase | Ala-His + H2O <-> L-Alanine + L-Histidine | cytosol | - | LAMEPOGC_04481 | -
GLYLEUAP: Gly-Leu aminopeptidase | Gly-Leu + H2O <-> Glycine + L-Leucine + H+ | cytosol | - | LAMEPOGC_04481 | -
AMPEP3: Aminopeptidase | Gly-Gln + H2O <-> L-Glutamine + Glycine | cytosol | - | LAMEPOGC_04481 | -
CBPS_1: Carbamoyl-phosphate synthase (glutamine-hydrolysing) | 2 ATP + L-Glutamine + H2O + Bicarbonate -> 2 ADP + Carbamoyl phosphate + L-Glutamate + 2 H+ + Phosphate | cytosol | - | LAMEPOGC_02467 | -
AMPEP8: Aminopeptidase | Gly glu L + H2O <-> L-Glutamate + Glycine | cytosol | - | LAMEPOGC_04481 | -
ORNTAC: Ornithine transacetylase | N2-Acetyl-L-ornithine + L-Glutamate <-> N-Acetyl-L-glutamate + Ornithine | cytosol | 2.3.1.35 | LAMEPOGC_03651 | -
AMPEP9: Aminopeptidase | Gly-Met + H2O <-> Glycine + L-Methionine | cytosol | - | LAMEPOGC_04481 | -
GLYPHEAP: Gly-Phe aminopeptidase | Gly-Phe + H2O <-> Glycine + L-Phenylalanine + H+ | cytosol | - | LAMEPOGC_04481 | -
GLYTYRAP: Gly-Try aminopeptidase | Gly-Tyr + H2O <-> Glycine + L-Tyrosine + H+ | cytosol | - | LAMEPOGC_04481 | -
PLPS_1: Pyridoxal-5-phosphate synthase | Glyceraldehyde 3-phosphate + L-Glutamine + D-Ribulose 5-phosphate -> L-Glutamate + 3 H2O + H+ + Phosphate + Pyridoxal 5'-phosphate | cytosol | - | LAMEPOGC_02175 and LAMEPOGC_05935 | -
PTHRP: Phospho-threonine phosphatase | H2O + L-Threonine O-3-phosphate <-> Phosphate + L-Threonine | cytosol | - | LAMEPOGC_02579 | -
AMPEP11: Aminopeptidase | Gly pro L C7H12N2O3 + H2O -> Glycine + H+ + L-Proline | cytosol | - | LAMEPOGC_04481 | -
AMPEP15: Aminopeptidase | H2O + Proline-histidine-glutamine tripeptide -> L-Glutamate + L-Histidine + L-Proline | cytosol | - | LAMEPOGC_04481 | -
AMPEP16: Aminopeptidase | H2O + Lysine-glutamine-glycine tripeptide -> L-Glutamate + Glycine + L-Lysine | cytosol | - | LAMEPOGC_04481 | -
AMPEP17: Aminopeptidase | Glycine-glycine-glutamine tripeptide + H2O -> L-Glutamine + 2 Glycine | cytosol | - | LAMEPOGC_04481 | -
AMPEP18: Aminopeptidase | H2O + Serine-glutamine-glycine tripeptide -> L-Glutamate + Glycine + L-Serine | cytosol | - | LAMEPOGC_04481 | -
BPNT_1: 3',5'-bisphosphate nucleotidase | H2O + Adenosine 3',5'-bisphosphate -> AMP + Phosphate | cytosol | - | - | -
CSPMDDH: Carboxyspermidine dehydrogenase | L-Aspartate 4-semialdehyde + H+ + NADPH + Putrescine -> Carboxyspermidine + H2O + NADP+ | cytosol | 1.5.1.43 | LAMEPOGC_02010 | -
CSPMDDC: Carboxynorspermidine decarboxylase | Carboxyspermidine + H+ -> CO2 + Spermidine | cytosol | 4.1.1.96 | LAMEPOGC_02011 | -
HSK_2: Homoserine kinase | ATP + L-Homoserine -> ADP + O-Phospho-L-homoserine + H+ | cytosol | - | LAMEPOGC_02953 | -
THRS_2: Threonine synthase | H2O + O-Phospho-L-homoserine -> Phosphate + L-Threonine | cytosol | - | LAMEPOGC_02952 | -
MHPGLUT2: 5-methyltetrahydropteroyltriglutamate methyltransferase | S-Adenosyl-L-homocysteine + H+ + 5 Methyltetrahydropteroyltri L glutamate C25H36N8O12 <-> S-Adenosyl-L-methionine + Tetrahydropteroyltri L glutamate C24H34N8O12 | cytosol | - | LAMEPOGC_04701 | -
PSCVT_1: 3-phosphoshikimate 1-carboxyvinyltransferase | Phosphoenolpyruvate + Shikimate 5-phosphate <-> 5-O-(1-Carboxyvinyl)-3-phosphoshikimate + Phosphate | cytosol | - | - | -

Genes: LAMEPOGC_00242, LAMEPOGC_05766, LAMEPOGC_01593, LAMEPOGC_04481, LAMEPOGC_02467, LAMEPOGC_02011, LAMEPOGC_02010, LAMEPOGC_02953, LAMEPOGC_04701, LAMEPOGC_03651, LAMEPOGC_02175, LAMEPOGC_05935, LAMEPOGC_02579, LAMEPOGC_02952